# Cardiolipin Biosynthesis CL(20:4(5Z,8Z,11Z,14Z)/18:0/16:0/14:0) (SMP0318832)

Organism: Mus musculus
Category: Metabolite Pathway / Metabolic

## Description
Cardiolipin (CL) is an important component of the inner mitochondrial membrane where it constitutes about 20% of the total lipid composition. It is essential for the optimal function of numerous enzymes that are involved in mitochondrial energy metabolism (Wikipedia). Cardiolipin biosynthesis occurs mainly in the mitochondria, but there also exists an alternative synthesis route for CDP-diacylglycerol that takes place in the endoplasmic reticulum. This second route may supplement this pathway. All membrane-localized enzymes are coloured dark green in the image. First, dihydroxyacetone phosphate (or glycerone phosphate) from glycolysis is used by the cytosolic enzyme glycerol-3-phosphate dehydrogenase [NAD(+)] to synthesize sn-glycerol 3-phosphate. Second, the mitochondrial outer membrane enzyme glycerol-3-phosphate acyltransferase esterifies an acyl-group to the sn-1 position of sn-glycerol 3-phosphate to form 1-acyl-sn-glycerol 3-phosphate (lysophosphatidic acid or LPA). Third, the enzyme 1-acyl-sn-glycerol-3-phosphate acyltransferase converts LPA into phosphatidic acid (PA or 1,2-diacyl-sn-glycerol 3-phosphate) by esterifying an acyl-group to the sn-2 position of the glycerol backbone. PA is then transferred to the inner mitochondrial membrane to continue cardiolipin synthesis. Fourth, magnesium-dependent phosphatidate cytidylyltransferase catalyzes the conversion of PA into CDP-diacylglycerol. Fifth, CDP-diacylglycerol--glycerol-3-phosphate 3-phosphatidyltransferase synthesizes phosphatidylglycerophosphate (PGP). Sixth, phosphatidylglycerophosphatase and protein-tyrosine phosphatase dephosphorylates PGP to form phosphatidylglycerol (PG). Last, cardiolipin synthase catalyzes the synthesis of cardiolipin by transferring a phosphatidyl group from a second CDP-diacylglycerol to PG. It requires a divalent metal cation cofactor.

## Reactions among these elements
1. Dihydroxyacetone phosphate + NADH => Glycerol 3-phosphate + NAD; catalysed by Glycerol-3-phosphate dehydrogenase [NAD(+)], cytoplasmic (Gpd1)
2. Arachidonyl-CoA + Glycerol 3-phosphate => Coenzyme A + LysoPA(20:4(5Z,8Z,11Z,14Z)/0:0); catalysed by Glycerol-3-phosphate acyltransferase (Gpam)
3. LysoPA(20:4(5Z,8Z,11Z,14Z)/0:0) + Stearoyl-CoA => PA(20:4(5Z,8Z,11Z,14Z)/18:0) + Coenzyme A; catalysed by 1-Acyl-sn-glycerol-3-phosphate acyltransferase epsilon (Agpat5)
4. Cytidine triphosphate + PA(20:4(5Z,8Z,11Z,14Z)/18:0) => Pyrophosphate + CDP-DG(20:4(5Z,8Z,11Z,14Z)/18:0); catalysed by Phosphatidate cytidylyltransferase 2 (Cds2)
5. CDP-DG(20:4(5Z,8Z,11Z,14Z)/18:0) + Glycerol 3-phosphate => PGP(20:4(5Z,8Z,11Z,14Z)/18:0) + Cytidine monophosphate; catalysed by CDP-diacylglycerol--glycerol-3-phosphate 3-phosphatidyltransferase, mitochondrial (Pgs1)

## Proteins
Glycerol-3-phosphate dehydrogenase [NAD(+)], cytoplasmic (Gpd1, P13707); Glycerol-3-phosphate dehydrogenase [NAD(+)], cytoplasmic (Gpd1, Q5DTS5); 1-Acyl-sn-glycerol-3-phosphate acyltransferase epsilon (Agpat5, Q9D1E8); 1-acyl-sn-glycerol-3-phosphate acyltransferase epsilon (Agpat5, Q8CGN6); Phosphatidate cytidylyltransferase 2 (Cds2, Q99L43); Phosphatidate cytidylyltransferase 2 (Cds2, Q6NSU1); CDP-diacylglycerol--glycerol-3-phosphate 3-phosphatidyltransferase, mitochondrial (Pgs1, Q8BHF7); CDP-diacylglycerol--glycerol-3-phosphate 3-phosphatidyltransferase, mitochondrial (Pgs1, Q8R4R7); Phosphatidylglycerophosphatase and protein-tyrosine phosphatase 1 (Ptpmt1, Q66GT5); Phosphatidylglycerophosphatase and protein-tyrosine phosphatase 1 (Ptpmt1, Q9D622); Glycerol-3-phosphate acyltransferase; Cardiolipin synthase

## Genes in the diagram
Gpam, Crls1

## Metabolites
Arachidonyl-CoA; CDP-DG(16:0/14:0); CDP-DG(20:4(5Z,8Z,11Z,14Z)/18:0); Coenzyme A; Cytidine monophosphate; Cytidine triphosphate; Dihydroxyacetone phosphate; Glycerol 3-phosphate; Hydrogen Ion; LysoPA(20:4(5Z,8Z,11Z,14Z)/0:0); NAD; NADH; PA(20:4(5Z,8Z,11Z,14Z)/18:0); PG(16:0/16:0); PGP(20:4(5Z,8Z,11Z,14Z)/18:0); Phosphate; Pyrophosphate; Stearoyl-CoA; Water

## References
PMID 3027100, PMID 3755721, PMID 3015943, PMID 1721057, PMID 16682971, PMID 16141072